Cardiolipin Biosynthesis CL(i-13:0/i-13:0/i-24:0/a-17:0)[rac] (SMP0558482)

Organism: Bos taurus
Category: Metabolite Pathway / Metabolic
Propagated by homology from SMP0383388

Reactions among these elements:
1. Dihydroxyacetone phosphate + NADH => Glycerol 3-phosphate + NAD; enzyme: Glycerol-3-phosphate dehydrogenase [NAD(+)], cytoplasmic (GPD1)
2. Isotridecanoyl-CoA + Glycerol 3-phosphate => Coenzyme A + LysoPA(i-13:0/0:0); enzyme: Glycerol-3-phosphate acyltransferase
3. LysoPA(i-13:0/0:0) + Isotridecanoyl-CoA => PA(i-13:0/i-13:0) + Coenzyme A; enzyme: 1-Acyl-sn-glycerol-3-phosphate acyltransferase epsilon
4. Cytidine triphosphate + PA(i-13:0/i-13:0) => Pyrophosphate + CDP-DG(i-13:0/i-13:0); enzyme: Phosphatidate cytidylyltransferase 2
5. CDP-DG(i-13:0/i-13:0) + Glycerol 3-phosphate => PGP(i-13:0/i-13:0) + Cytidine monophosphate; enzyme: CDP-diacylglycerol--glycerol-3-phosphate 3-phosphatidyltransferase, mitochondrial

Proteins:
Glycerol-3-phosphate dehydrogenase [NAD(+)], cytoplasmic (GPD1, Q5EA88); Glycerol-3-phosphate dehydrogenase [NAD(+)], cytoplasmic (GPD1, Q2HJE6); Phosphatidate cytidylyltransferase 2 (CDS2, A0JNC1); CDP-diacylglycerol--glycerol-3-phosphate 3-phosphatidyltransferase, mitochondrial (PGS1, Q2KJ28); Glycerol-3-phosphate acyltransferase; 1-Acyl-sn-glycerol-3-phosphate acyltransferase epsilon; Phosphatidylglycerophosphatase and protein-tyrosine phosphatase 1; Cardiolipin synthase

Genes in the diagram:
GPAM, AGPAT4, PTPMT1, CRLS1

Metabolites:
CDP-DG(i-13:0/i-13:0); CDP-DG(i-24:0/a-17:0); Coenzyme A; Cytidine monophosphate; Cytidine triphosphate; Dihydroxyacetone phosphate; Glycerol 3-phosphate; Hydrogen Ion; Isotridecanoyl-CoA; LysoPA(i-13:0/0:0); NAD; NADH; PA(i-13:0/i-13:0); PG(16:0/16:0); PGP(i-13:0/i-13:0); Phosphate; Pyrophosphate; Water

Summary:
Cardiolipin (CL) is an important component of the inner mitochondrial membrane where it constitutes about 20% of the total lipid composition. It is essential for the optimal function of numerous enzymes that are involved in mitochondrial energy metabolism (Wikipedia). Cardiolipin biosynthesis occurs mainly in the mitochondria, but there also exists an alternative synthesis route for CDP-diacylglycerol that takes place in the endoplasmic reticulum. This second route may supplement this pathway. All membrane-localized enzymes are coloured dark green in the image. First, dihydroxyacetone phosphate (or glycerone phosphate) from glycolysis is used by the cytosolic enzyme glycerol-3-phosphate dehydrogenase [NAD(+)] to synthesize sn-glycerol 3-phosphate. Second, the mitochondrial outer membrane enzyme glycerol-3-phosphate acyltransferase esterifies an acyl-group to the sn-1 position of sn-glycerol 3-phosphate to form 1-acyl-sn-glycerol 3-phosphate (lysophosphatidic acid or LPA). Third, the enzyme 1-acyl-sn-glycerol-3-phosphate acyltransferase converts LPA into phosphatidic acid (PA or 1,2-diacyl-sn-glycerol 3-phosphate) by esterifying an acyl-group to the sn-2 position of the glycerol backbone. PA is then transferred to the inner mitochondrial membrane to continue cardiolipin synthesis. Fourth, magnesium-dependent phosphatidate cytidylyltransferase catalyzes the conversion of PA into CDP-diacylglycerol. Fifth, CDP-diacylglycerol--glycerol-3-phosphate 3-phosphatidyltransferase synthesizes phosphatidylglycerophosphate (PGP). Sixth, phosphatidylglycerophosphatase and protein-tyrosine phosphatase dephosphorylates PGP to form phosphatidylglycerol (PG). Last, cardiolipin synthase catalyzes the synthesis of cardiolipin by transferring a phosphatidyl group from a second CDP-diacylglycerol to PG. It requires a divalent metal cation cofactor.

References:
PMID 16305752, PMID 16276094, PMID 19393038